A KEGG organism pathway
Organism: Aquisalimonas sp. 2447 (Prokaryotes > Bacteria > other Gammaproteobacteria > Aquisalimonas) (part 7 of 8)
Derived from the reference map by orthology, which does not show that the pathway is active here.

Further reactions:
- S-Methyl-5-thio-D-ribulose 1-phosphate <=> S-Methyl-1-thio-D-xylulose 5-phosphate (R12718, EC 5.3.3.23). Catalysed by S-methyl-5-thioribulose 1-phosphate isomerase: HC341_12515.
- S-Methyl-1-thio-D-xylulose 5-phosphate <=> 1-Deoxy-D-xylulose 5-phosphate. S-Methyl-1-thio-D-xylulose 5-phosphate + Glutathione <=> 1-Deoxy-D-xylulose 5-phosphate + S-(Methylsulfanyl)glutathione (R12946, EC 2.8.4.6). Catalysed by S-methyl-1-thioxylulose 5-phosphate methylthiotransferase: HC341_12520.
- Cob(I)yrinate a,c diamide <=> Adenosyl cobyrinate a,c diamide. Cob(I)yrinate a,c diamide + ATP <=> Adenosyl cobyrinate a,c diamide + Triphosphate (R05220, EC 2.5.1.17). Catalysed by cob(I)alamin adenosyltransferase: HC341_01605; cob(I)alamin adenosyltransferase: cobO.
- 1-(5'-Phosphoribosyl)-5-amino-4-imidazolecarboxamide <=> 5-Amino-4-imidazolecarboxyamide. 1-(5'-Phosphoribosyl)-5-amino-4-imidazolecarboxamide + Diphosphate <=> 5-Amino-4-imidazolecarboxyamide + 5-Phospho-alpha-D-ribose 1-diphosphate (R04378, EC 2.4.2.7). Catalysed by adenine phosphoribosyltransferase: HC341_01655.
- IMP <=> Hypoxanthine. IMP + Diphosphate <=> Hypoxanthine + 5-Phospho-alpha-D-ribose 1-diphosphate (R01132, EC 2.4.2.8). Catalysed by hypoxanthine phosphoribosyltransferase: HC341_09345.
- Dimethylallyl diphosphate <=> tRNA containing 6-isopentenyladenosine. Dimethylallyl diphosphate + tRNA adenine <=> Diphosphate + tRNA containing 6-isopentenyladenosine (R01122, EC 2.5.1.75). Catalysed by tRNA dimethylallyltransferase: miaA (HC341_12890).
- 3-Methyl-2-oxobutanoic acid <=> L-Valine. L-Valine + Pyruvate <=> 3-Methyl-2-oxobutanoic acid + L-Alanine (R01215, EC 2.6.1.66). Catalysed by alanine-synthesizing transaminase: HC341_01555.
- 3-Methyl-2-oxobutanoic acid <=> L-Valine. L-Valine + H2O + NAD+ <=> 3-Methyl-2-oxobutanoic acid + Ammonia + NADH + H+ (R01434, EC 1.4.1.9). Catalysed by leucine dehydrogenase: HC341_14695.
- 3-Methyl-2-oxobutanoic acid <=> [Dihydrolipoyllysine-residue (2-methylpropanoyl)transferase] S-(2-methylpropanoyl)dihydrolipoyllysine. 3-Methyl-2-oxobutanoic acid + Enzyme N6-(lipoyl)lysine <=> [Dihydrolipoyllysine-residue (2-methylpropanoyl)transferase] S-(2-methylpropanoyl)dihydrolipoyllysine + CO2 (R01701, EC 1.2.4.4). Catalysed by 2-oxoisovalerate dehydrogenase E1 component subunit alpha: HC341_09915; 2-oxoisovalerate dehydrogenase E1 component subunit beta: HC341_09910.
- 2-Oxobutanoate <=> 2-(alpha-Hydroxypropyl)thiamine diphosphate. 2-Oxobutanoate + Thiamin diphosphate <=> 2-(alpha-Hydroxypropyl)thiamine diphosphate + CO2 (R10996, EC 1.2.4.4). Catalysed by 2-oxoisovalerate dehydrogenase E1 component subunit alpha: HC341_09915; 2-oxoisovalerate dehydrogenase E1 component subunit beta: HC341_09910.
- 2-(alpha-Hydroxypropyl)thiamine diphosphate <=> Enzyme N6-(S-propyldihydrolipoyl)lysine. 2-(alpha-Hydroxypropyl)thiamine diphosphate + Enzyme N6-(lipoyl)lysine <=> Enzyme N6-(S-propyldihydrolipoyl)lysine + Thiamin diphosphate (R10997, EC 1.2.4.4). Catalysed by 2-oxoisovalerate dehydrogenase E1 component subunit alpha: HC341_09915; 2-oxoisovalerate dehydrogenase E1 component subunit beta: HC341_09910.
- (S)-3-Methyl-2-oxopentanoic acid <=> L-Isoleucine. L-Isoleucine + NAD+ + H2O <=> (S)-3-Methyl-2-oxopentanoic acid + Ammonia + NADH + H+ (R02196, EC 1.4.1.9). Catalysed by leucine dehydrogenase: HC341_14695.
- (S)-3-Methyl-2-oxopentanoic acid <=> [Dihydrolipoyllysine-residue (2-methylpropanoyl)transferase] S-(2-methylbutanoyl)dihydrolipoyllysine. (S)-3-Methyl-2-oxopentanoic acid + Enzyme N6-(lipoyl)lysine <=> [Dihydrolipoyllysine-residue (2-methylpropanoyl)transferase] S-(2-methylbutanoyl)dihydrolipoyllysine + CO2 (R04225, EC 1.2.4.4). Catalysed by 2-oxoisovalerate dehydrogenase E1 component subunit alpha: HC341_09915; 2-oxoisovalerate dehydrogenase E1 component subunit beta: HC341_09910.
- (S)-2-Methylbutanoyl-CoA <=> [Dihydrolipoyllysine-residue (2-methylpropanoyl)transferase] S-(2-methylbutanoyl)dihydrolipoyllysine. (S)-2-Methylbutanoyl-CoA + Enzyme N6-(dihydrolipoyl)lysine <=> CoA + [Dihydrolipoyllysine-residue (2-methylpropanoyl)transferase] S-(2-methylbutanoyl)dihydrolipoyllysine (R03174, EC 2.3.1.168). Catalysed by 2-oxoisovalerate dehydrogenase E2 component (dihydrolipoyl transacylase): HC341_09905.
- D-Fructose 1-phosphate <=> Glycerone phosphate. D-Fructose 1-phosphate <=> Glycerone phosphate + D-Glyceraldehyde (R02568, EC 4.1.2.13). Catalysed by fructose-bisphosphate aldolase, class I: HC341_06040.
- D-Mannose <=> D-Mannose 6-phosphate. Protein N(pi)-phospho-L-histidine + D-Mannose <=> Protein histidine + D-Mannose 6-phosphate (R02630, EC 2.7.1.191). Catalysed by mannose PTS system EIIA component: HC341_14590.
- CTP <=> CMP. CTP + H2O <=> CMP + Diphosphate (R00515, EC 3.6.1.9, 3.6.1.-). Catalysed by nucleoside triphosphate diphosphatase: mazG; nucleoside triphosphate pyrophosphatase: HC341_14630.
- CMP <=> Cytidine. CMP + H2O <=> Cytidine + Orthophosphate (R00511, EC 3.1.3.5). Catalysed by 5'-nucleotidase: HC341_09635; 5'/3'-nucleotidase: surE.
- Uracil <=> Cytosine. Cytosine + H2O <=> Uracil + Ammonia (R00974, EC 3.5.4.1). Catalysed by cytosine/creatinine deaminase: HC341_02755.
- CDP <=> CMP. ATP + CMP <=> ADP + CDP (R00512, EC 2.7.4.25). Catalysed by CMP/dCMP kinase: HC341_05015.
- dCTP <=> dUTP. dCTP + H2O <=> dUTP + Ammonia (R02325, EC 3.5.4.13). Catalysed by dCTP deaminase: HC341_05580.
- dUDP <=> dUMP. ATP + dUMP <=> ADP + dUDP (R02098, EC 2.7.4.9). Catalysed by dTMP kinase: HC341_09940.
- Cadaverine <=> 5-Aminopentanal. Cadaverine + H2O + Oxygen <=> 5-Aminopentanal + Ammonia + Hydrogen peroxide (R06740, EC 1.4.3.21). Catalysed by primary-amine oxidase: HC341_01910.
- L-Serine <=> Dehydroalanine. L-Serine <=> Dehydroalanine + H2O (R00590, EC 4.3.1.17). Catalysed by L-serine dehydratase: HC341_11630.
- L-Serine <=> 5,10-Methylenetetrahydromethanopterin. L-Serine + 5,6,7,8-Tetrahydromethanopterin <=> 5,10-Methylenetetrahydromethanopterin + Glycine + H2O (R09099, EC 2.1.2.1). Catalysed by glycine hydroxymethyltransferase: HC341_03220.
- N-Acetyl-D-glucosamine <=> N-Acetyl-alpha-D-glucosamine 1-phosphate. N-Acetyl-D-glucosamine + ATP <=> N-Acetyl-alpha-D-glucosamine 1-phosphate + ADP (R08968, EC 2.7.1.162, 2.7.1.-). Catalysed by N-acetylmuramate 1-kinase: HC341_15365.
- Chitobiose <=> N-Acetyl-D-glucosamine. Chitobiose + H2O <=> 2 N-Acetyl-D-glucosamine (R00022, EC 3.2.1.52). Catalysed by beta-N-acetylhexosaminidase: nagZ (HC341_11185).
- Uroporphyrinogen I <=> Coproporphyrinogen I. Uroporphyrinogen I <=> Coproporphyrinogen I + 4 CO2 (R04972, EC 4.1.1.37). Catalysed by uroporphyrinogen decarboxylase: hemE.
- Heme <=> Heme O. Heme + H2O + trans,trans-Farnesyl diphosphate <=> Heme O + Diphosphate (R07411, EC 2.5.1.141). Catalysed by heme o synthase: HC341_16760.
- Heme O <=> Heme A. Heme O + H2O + 2 Acceptor <=> Heme A + 2 Reduced acceptor (R07412, EC 1.17.99.9). Catalysed by heme a synthase: HC341_16765.
- Hydroxyproline <=> L-1-Pyrroline-3-hydroxy-5-carboxylate. Hydroxyproline + NAD+ <=> L-1-Pyrroline-3-hydroxy-5-carboxylate + NADH + H+ (R03291, EC 1.5.1.2). Catalysed by pyrroline-5-carboxylate reductase: HC341_02450.
- Hydroxyproline <=> L-1-Pyrroline-3-hydroxy-5-carboxylate. Hydroxyproline + NADP+ <=> L-1-Pyrroline-3-hydroxy-5-carboxylate + NADPH + H+ (R03293, EC 1.5.1.2). Catalysed by pyrroline-5-carboxylate reductase: HC341_02450.
- alpha-D-Ribose 1-phosphate <=> D-Ribose 5-phosphate (R01057, EC 5.4.2.2). Catalysed by phosphomannomutase / phosphoglucomutase: HC341_17400.
- UMP <=> UTP. UTP + H2O <=> UMP + Diphosphate (R00662, EC 3.6.1.9, 3.6.1.-). Catalysed by nucleoside triphosphate diphosphatase: mazG; nucleoside triphosphate pyrophosphatase: HC341_14630.
- UMP <=> Uridine. UMP + H2O <=> Uridine + Orthophosphate (R00963, EC 3.1.3.5). Catalysed by 5'-nucleotidase: HC341_09635; 5'/3'-nucleotidase: surE.
- UMP <=> Uracil. UMP + Diphosphate <=> Uracil + 5-Phospho-alpha-D-ribose 1-diphosphate (R00966, EC 2.4.2.9). Catalysed by pyrimidine operon attenuation protein / uracil phosphoribosyltransferase: pyrR (HC341_02515).
- Riboflavin <=> FMN. FMN + H2O <=> Riboflavin + Orthophosphate (R00548, EC 3.1.3.102). Catalysed by FMN hydrolase / 5-amino-6-(5-phospho-D-ribitylamino)uracil phosphatase: HC341_03735.
- Thiamin diphosphate <=> Thiamin monophosphate. Thiamin diphosphate + H2O <=> Thiamin monophosphate + Orthophosphate (R00615, EC 3.6.1.-). Catalysed by ribosome biogenesis GTPase / thiamine phosphate phosphatase: rsgA.
- Thiamin diphosphate <=> Thiamin triphosphate. Thiamin diphosphate + ADP <=> Thiamin triphosphate + AMP (R11319, EC 2.7.4.3). Catalysed by adenylate kinase: adk.
- Inositol 1-phosphate <=> myo-Inositol. Inositol 1-phosphate + H2O <=> myo-Inositol + Orthophosphate (R01185, EC 3.1.3.25). Catalysed by myo-inositol-1(or 4)-monophosphatase: suhB.
- Menaquinone <=> Menaquinol. Menaquinone + H+ + NADH <=> Menaquinol + NAD+ (R02964, EC 1.6.5.2). Catalysed by NAD(P)H dehydrogenase (quinone): wrbA (HC341_05640), wrbA (HC341_09215).
- 2-Polyprenyl-6-methoxyphenol <=> 2-Polyprenyl-6-methoxy-1,4-benzoquinone. 2-Polyprenyl-6-methoxyphenol + Oxygen <=> 2-Polyprenyl-6-methoxy-1,4-benzoquinone + H2O (R08773, EC 1.14.13.-). Catalysed by 2-octaprenyl-6-methoxyphenol hydroxylase: ubiH.
- 2-Polyprenyl-6-methoxy-1,4-benzoquinone <=> 2-Polyprenyl-3-methyl-6-methoxy-1,4-benzoquinone. 2-Polyprenyl-6-methoxy-1,4-benzoquinone + S-Adenosyl-L-methionine <=> 2-Polyprenyl-3-methyl-6-methoxy-1,4-benzoquinone + S-Adenosyl-L-homocysteine (R08774). Catalysed by demethylmenaquinone methyltransferase / 2-methoxy-6-polyprenyl-1,4-benzoquinol methylase: HC341_00150.
- 2-Polyprenyl-3-methyl-6-methoxy-1,4-benzoquinone <=> 2-Polyprenyl-3-methyl-5-hydroxy-6-methoxy-1,4-benzoquinone. 2-Polyprenyl-3-methyl-6-methoxy-1,4-benzoquinone + Reduced acceptor + Oxygen <=> 2-Polyprenyl-3-methyl-5-hydroxy-6-methoxy-1,4-benzoquinone + Acceptor + H2O (R08775, EC 1.14.13.-). Catalysed by 3-demethoxyubiquinol 3-hydroxylase: HC341_17610.
- Links Ubiquinol and Ubiquinone. 2 Ubiquinol + Oxygen + 4 H+ <=> 2 Ubiquinone + 2 H2O + 4 H+ (R11325, EC 7.1.1.7). Catalysed by cytochrome bd ubiquinol oxidase subunit I: HC341_04080, HC341_09275, HC341_09300; cytochrome bd ubiquinol oxidase subunit II: cydB (HC341_04085), cydB (HC341_09270), cydB (HC341_09295).
- meso-2,6-Diaminoheptanedioate <=> UDP-N-acetylmuramoyl-L-alanyl-gamma-D-glutamyl-meso-2,6-diaminopimelate. ATP + UDP-N-acetylmuramoyl-L-alanyl-D-glutamate + meso-2,6-Diaminoheptanedioate <=> ADP + Orthophosphate + UDP-N-acetylmuramoyl-L-alanyl-gamma-D-glutamyl-meso-2,6-diaminopimelate (R02788, EC 6.3.2.13). Catalysed by UDP-N-acetylmuramoyl-L-alanyl-D-glutamate--2,6-diaminopimelate ligase: HC341_14400.
- UDP-N-acetylmuramoyl-L-alanyl-gamma-D-glutamyl-meso-2,6-diaminopimelate <=> UDP-N-acetylmuramoyl-L-alanyl-D-glutamyl-6-carboxy-L-lysyl-D-alanyl-D-alanine. ATP + UDP-N-acetylmuramoyl-L-alanyl-gamma-D-glutamyl-meso-2,6-diaminopimelate + D-Alanyl-D-alanine <=> ADP + Orthophosphate + UDP-N-acetylmuramoyl-L-alanyl-D-glutamyl-6-carboxy-L-lysyl-D-alanyl-D-alanine (R04617, EC 6.3.2.10). Catalysed by UDP-N-acetylmuramoyl-tripeptide--D-alanyl-D-alanine ligase: HC341_14395.
- UDP-N-acetylmuramoyl-L-alanyl-D-glutamyl-6-carboxy-L-lysyl-D-alanyl-D-alanine <=> Undecaprenyl-diphospho-N-acetylmuramoyl-L-alanyl-D-glutamyl-meso-2,6-diaminopimeloyl-D-alanyl-D-alanine. UDP-N-acetylmuramoyl-L-alanyl-D-glutamyl-6-carboxy-L-lysyl-D-alanyl-D-alanine + di-trans,poly-cis-Undecaprenyl phosphate <=> UMP + Undecaprenyl-diphospho-N-acetylmuramoyl-L-alanyl-D-glutamyl-meso-2,6-diaminopimeloyl-D-alanyl-D-alanine (R05630, EC 2.7.8.13). Catalysed by phospho-N-acetylmuramoyl-pentapeptide-transferase: HC341_14390.
- Undecaprenyl-diphospho-N-acetylmuramoyl-L-alanyl-D-glutamyl-meso-2,6-diaminopimeloyl-D-alanyl-D-alanine <=> Undecaprenyl-diphospho-N-acetylmuramoyl-(N-acetylglucosamine)-L-alanyl-D-glutamyl-meso-2,6-diaminopimeloyl-D-alanyl-D-alanine. Undecaprenyl-diphospho-N-acetylmuramoyl-L-alanyl-D-glutamyl-meso-2,6-diaminopimeloyl-D-alanyl-D-alanine + UDP-N-acetyl-alpha-D-glucosamine <=> Undecaprenyl-diphospho-N-acetylmuramoyl-(N-acetylglucosamine)-L-alanyl-D-glutamyl-meso-2,6-diaminopimeloyl-D-alanyl-D-alanine + UDP (R05032, EC 2.4.1.227). Catalysed by UDP-N-acetylglucosamine--N-acetylmuramyl-(pentapeptide) pyrophosphoryl-undecaprenol N-acetylglucosamine transferase: murG (HC341_14375).
- UDP-glucose <=> D-Glucose 1-phosphate. UDP-glucose + H2O <=> UMP + D-Glucose 1-phosphate (R00287, EC 3.6.1.9). Catalysed by nucleoside triphosphate diphosphatase: mazG.
- 2,5-Dioxopentanoate <=> 2-Oxoglutarate. 2,5-Dioxopentanoate + NAD+ + H2O <=> 2-Oxoglutarate + NADH + H+ (R11768, EC 1.2.1.-). Catalysed by alpha-ketoglutaric semialdehyde dehydrogenase: HC341_13165.
- O-Succinyl-L-homoserine <=> L-Homocysteine. O-Succinyl-L-homoserine + Hydrogen sulfide <=> L-Homocysteine + Succinate (R01288, EC 2.5.1.-). Catalysed by O-succinylhomoserine sulfhydrylase: HC341_05455.
- (Indol-3-yl)acetamide <=> Indole-3-acetate. (Indol-3-yl)acetamide + H2O <=> Indole-3-acetate + Ammonia (R03096, EC 3.5.1.4). Catalysed by amidase: HC341_02470, HC341_05280.
- (Indol-3-yl)acetamide <=> 3-Indoleacetonitrile. (Indol-3-yl)acetamide <=> 3-Indoleacetonitrile + H2O (R04020, EC 4.2.1.84). Catalysed by nitrile hydratase subunit alpha: HC341_03850, nthA (HC341_04475); nitrile hydratase subunit beta: HC341_03855, nthB (HC341_04470).
- 3-Oxoadipate <=> 2-Maleylacetate. 3-Oxoadipate + NAD+ <=> 2-Maleylacetate + NADH + H+ (R02988, EC 1.3.1.32). Catalysed by maleylacetate reductase: HC341_08735.
- 3-Oxoadipate <=> 2-Maleylacetate. 3-Oxoadipate + NADP+ <=> 2-Maleylacetate + NADPH + H+ (R02989, EC 1.3.1.32). Catalysed by maleylacetate reductase: HC341_08735.
- Formylanthranilate <=> Anthranilate. Formylanthranilate + H2O <=> Formate + Anthranilate (R00988, EC 3.5.1.9). Catalysed by arylformamidase: HC341_18215.
- 3-Hydroxyanthranilate <=> Cinnavalininate. 2 3-Hydroxyanthranilate + 4 Oxygen <=> Cinnavalininate + 2 Superoxide + 2 Hydrogen peroxide + 2 H+ (R02670, EC 1.11.1.21). Catalysed by catalase-peroxidase: katG.
- Nicotinate D-ribonucleotide <=> Nicotinate. Nicotinate D-ribonucleotide + Diphosphate + ADP + Orthophosphate <=> Nicotinate + 5-Phospho-alpha-D-ribose 1-diphosphate + ATP + H2O + H+ (R01724, EC 6.3.4.21). Catalysed by nicotinate phosphoribosyltransferase: HC341_16175.
- Nicotinate <=> Nicotinamide. Nicotinamide + H2O <=> Nicotinate + Ammonia (R01268, EC 3.5.1.19). Catalysed by nicotinamidase/pyrazinamidase: HC341_02695.
- Nicotinate D-ribonucleotide <=> Deamino-NAD+. Deamino-NAD+ + H2O <=> AMP + Nicotinate D-ribonucleotide (R03004, EC 3.6.1.22, 3.6.1.9). Catalysed by NAD+ diphosphatase: nudC (HC341_05310); nucleoside triphosphate diphosphatase: mazG.
- Nicotinate D-ribonucleotide <=> Nicotinate D-ribonucleoside. Nicotinate D-ribonucleotide + H2O <=> Nicotinate D-ribonucleoside + Orthophosphate (R03346, EC 3.1.3.5). Catalysed by 5'-nucleotidase: HC341_09635; 5'/3'-nucleotidase: surE.
- NAD+ <=> NADP+. ATP + NAD+ <=> ADP + NADP+ (R00104, EC 2.7.1.23). Catalysed by NAD+ kinase: HC341_18020.
- NAD+ <=> Nicotinamide. NAD+ + Histone N6-acetyl-L-lysine + H2O <=> Nicotinamide + Histone-L-lysine + O-Acetyl-ADP-ribose + H+ (R10633, EC 2.3.1.286). Catalysed by NAD-dependent protein deacetylase/lipoamidase: HC341_03665, HC341_09235.
- NAD+ <=> Nicotinamide. NAD+ + Protein N6-acetyl-L-lysine + H2O <=> Nicotinamide + Protein lysine + O-Acetyl-ADP-ribose + H+ (R10634, EC 2.3.1.286). Catalysed by NAD-dependent protein deacetylase/lipoamidase: HC341_03665, HC341_09235.
- NAD+ <=> NADP+. NADPH + NAD+ + H+ <=> NADP+ + NADH + H+ (R13176, EC 7.1.1.1). Catalysed by proton-translocating NAD(P)+ transhydrogenase subunit alpha: HC341_00680, HC341_00685; proton-translocating NAD(P)+ transhydrogenase subunit beta: HC341_00675.
- dGDP <=> dGTP. dGTP + Pyruvate <=> dGDP + Phosphoenolpyruvate (R01858, EC 2.7.1.40). Catalysed by pyruvate kinase: pyk.
- dGDP <=> dGMP. ATP + dGMP <=> ADP + dGDP (R02090, EC 2.7.4.8). Catalysed by guanylate kinase: gmk.
- dCDP <=> dCMP. ATP + dCMP <=> ADP + dCDP (R01665, EC 2.7.4.25). Catalysed by CMP/dCMP kinase: HC341_05015.
- 4-Methyl-2-oxopentanoate <=> L-Leucine. L-Leucine + H2O + NAD+ <=> 4-Methyl-2-oxopentanoate + Ammonia + NADH + H+ (R01088, EC 1.4.1.9). Catalysed by leucine dehydrogenase: HC341_14695.
- Links Enzyme N6-(lipoyl)lysine + 4-Methyl-2-oxopentanoate and [Dihydrolipoyllysine-residue (2-methylpropanoyl)transferase] S-(3-methylbutanoyl)dihydrolipoyllysine. 4-Methyl-2-oxopentanoate + Enzyme N6-(lipoyl)lysine <=> [Dihydrolipoyllysine-residue (2-methylpropanoyl)transferase] S-(3-methylbutanoyl)dihydrolipoyllysine + CO2 (R01702, EC 1.2.4.4). Catalysed by 2-oxoisovalerate dehydrogenase E1 component subunit alpha: HC341_09915; 2-oxoisovalerate dehydrogenase E1 component subunit beta: HC341_09910.
- L-Alanine <=> D-Alanine (R00401, EC 5.1.1.1). Catalysed by alanine racemase: alr (HC341_12805).
- Formate <=> CO2. Formate + NAD+ <=> H+ + CO2 + NADH (R00519, EC 1.17.1.9). Catalysed by formate dehydrogenase major subunit: HC341_05745; formate dehydrogenase iron-sulfur subunit: HC341_05750; formate dehydrogenase subunit gamma: HC341_05760; formate dehydrogenase beta subunit: HC341_13180.
- 4-Guanidinobutanamide <=> 4-Guanidinobutanoate. 4-Guanidinobutanamide + H2O <=> 4-Guanidinobutanoate + Ammonia (R03180, EC 3.5.1.4). Catalysed by amidase: HC341_02470, HC341_05280.
- Indole <=> L-Tryptophan. L-Serine + Indole <=> L-Tryptophan + H2O (R00674, EC 4.2.1.20). Catalysed by tryptophan synthase alpha chain: HC341_05425; tryptophan synthase beta chain: trpB; tryptophan synthase beta chain: HC341_17915.
- Pyridoxal phosphate <=> Pyridoxamine phosphate. Pyridoxamine phosphate + H2O + Oxygen <=> Pyridoxal phosphate + Ammonia + Hydrogen peroxide (R00277, EC 1.4.3.5). Catalysed by pyridoxamine 5'-phosphate oxidase: pdxH.
- Tryptamine <=> Indole-3-acetaldehyde. Tryptamine + H2O + Oxygen <=> Indole-3-acetaldehyde + Ammonia + Hydrogen peroxide (R02173, EC 1.4.3.4). Catalysed by monoamine oxidase: HC341_04125, HC341_18465.
- dTTP <=> dTMP. dTTP + H2O <=> dTMP + Diphosphate (R11323, EC 3.6.1.9, 3.6.1.-). Catalysed by nucleoside triphosphate diphosphatase: mazG; nucleoside triphosphate pyrophosphatase: HC341_14630.
- Thymidine <=> dTMP. dTMP + H2O <=> Thymidine + Orthophosphate (R01569, EC 3.1.3.5). Catalysed by 5'-nucleotidase: HC341_09635; 5'/3'-nucleotidase: surE.
- 7,8-Diaminononanoate <=> 8-Amino-7-(carboxyamino)nonanoate. 7,8-Diaminononanoate + CO2 <=> 8-Amino-7-(carboxyamino)nonanoate (R12933, EC 6.3.3.3). Catalysed by dethiobiotin synthetase: bioD.
- 3-Hydroxypimeloyl-CoA <=> 3-Oxopimeloyl-CoA. 3-Hydroxypimeloyl-CoA + NAD+ <=> 3-Oxopimeloyl-CoA + NADH + H+ (R05305, EC 1.1.1.35). Catalysed by 3-hydroxyacyl-CoA dehydrogenase / enoyl-CoA hydratase / 3-hydroxybutyryl-CoA epimerase: fadJ, HC341_10725; 3-hydroxyacyl-CoA dehydrogenase: HC341_05195, HC341_17230.
- 3-Oxopimeloyl-CoA <=> Glutaryl-CoA. 3-Oxopimeloyl-CoA + CoA <=> Glutaryl-CoA + Acetyl-CoA (R05586, EC 2.3.1.16). Catalysed by acetyl-CoA acyltransferase: fadI.
- Biotin <=> Biotinyl-5'-AMP. ATP + Biotin <=> Diphosphate + Biotinyl-5'-AMP (R01074, EC 6.3.4.15). Catalysed by BirA family transcriptional regulator, biotin operon repressor / biotin---[acetyl-CoA-carboxylase] ligase: birA (HC341_01785).
- Biotinyl-5'-AMP <=> Holo-[carboxylase]. Biotinyl-5'-AMP + Apo-[carboxylase] <=> AMP + Holo-[carboxylase] (R05145, EC 6.3.4.15). Catalysed by BirA family transcriptional regulator, biotin operon repressor / biotin---[acetyl-CoA-carboxylase] ligase: birA.
- Urea <=> Urea-1-carboxylate. ATP + Urea + HCO3- <=> ADP + Orthophosphate + Urea-1-carboxylate (R00774, EC 6.3.4.6). Catalysed by urea/guanidine carboxylase: uca (HC341_02800).
- Urea-1-carboxylate <=> CO2. Urea-1-carboxylate + H2O <=> 2 CO2 + 2 Ammonia (R00005, EC 3.5.1.54). Catalysed by allophanate hydrolase: atzF (HC341_02810), atzF (HC341_03815).
- Urea <=> HCO3-. Urea + 2 H2O <=> HCO3- + 2 Ammonia (R13420, EC 3.5.1.5). Catalysed by urease subunit alpha: ureC (HC341_18130); urease subunit beta: HC341_18135; urease subunit gamma: HC341_18140.
- HCO3- <=> CO2. HCO3- + H+ <=> CO2 + H2O (R10092, EC 4.2.1.1). Catalysed by carbonic anhydrase: can (HC341_05485).
- S-Adenosyl-L-homocysteine <=> S-Inosyl-L-homocysteine. S-Adenosyl-L-homocysteine + H2O <=> S-Inosyl-L-homocysteine + Ammonia (R00193, EC 3.5.4.28). Catalysed by 5-methylthioadenosine/S-adenosylhomocysteine deaminase: HC341_04955.
- 4a-Hydroxytetrahydrobiopterin <=> Dihydrobiopterin. 4a-Hydroxytetrahydrobiopterin <=> Dihydrobiopterin + H2O (R04734, EC 4.2.1.96). Catalysed by 4a-hydroxytetrahydrobiopterin dehydratase: HC341_09495.
- Tetrahydrobiopterin <=> 7,8-Dihydrobiopterin. Tetrahydrobiopterin + NADP+ <=> 7,8-Dihydrobiopterin + NADPH + H+ (R11765, EC 1.5.1.3). Catalysed by dihydrofolate reductase: folA.
- O-Acetyl-L-serine <=> S-Sulfo-L-cysteine. O-Acetyl-L-serine + Thiosulfate <=> S-Sulfo-L-cysteine + Acetate (R03132, EC 2.5.1.144). Catalysed by S-sulfo-L-cysteine synthase (O-acetyl-L-serine-dependent): cysM (HC341_09775).
- Tyramine <=> 4-Hydroxyphenylacetaldehyde. Tyramine + H2O + Oxygen <=> 4-Hydroxyphenylacetaldehyde + Ammonia + Hydrogen peroxide (R02382, EC 1.4.3.21, 1.4.3.4). Catalysed by monoamine oxidase: HC341_04125, HC341_18465; primary-amine oxidase: HC341_01910.
- 1,3-Diaminopropane <=> 3-Aminopropanal. 1,3-Diaminopropane + Oxygen + H2O <=> 3-Aminopropanal + Ammonia + Hydrogen peroxide (R03139, EC 1.4.3.21). Catalysed by primary-amine oxidase: HC341_01910.
- Reduced FMN <=> Dimethylbenzimidazole. Reduced FMN + Oxygen <=> Dimethylbenzimidazole + D-Erythrose 4-phosphate + H2O (R09083, EC 1.13.11.79). Catalysed by 5,6-dimethylbenzimidazole synthase: bluB (HC341_03135).
- Reduced FMN <=> Prenylated FMNH2. Dimethylallyl phosphate + Reduced FMN <=> Prenylated FMNH2 + Orthophosphate (R11225, EC 2.5.1.129). Catalysed by flavin prenyltransferase: HC341_15480.
- S-(Hydroxymethyl)glutathione <=> S-Formylglutathione. S-(Hydroxymethyl)glutathione + NAD+ <=> S-Formylglutathione + NADH + H+ (R06983, EC 1.1.1.284). Catalysed by S-(hydroxymethyl)glutathione dehydrogenase / alcohol dehydrogenase: HC341_18260.
- S-Formylglutathione <=> Formate. S-Formylglutathione + H2O <=> Formate + Glutathione (R00527, EC 3.1.2.12). Catalysed by S-formylglutathione hydrolase: fghA (HC341_18255).
- Methylamine <=> N-Methyl-L-glutamate. Methylamine + L-Glutamate <=> Ammonia + N-Methyl-L-glutamate (R01586, EC 2.1.1.21). Catalysed by methylamine---glutamate N-methyltransferase subunit A: HC341_01890; methylamine---glutamate N-methyltransferase subunit B: HC341_01895; methylamine---glutamate N-methyltransferase subunit C: HC341_01900.
- (GalNAc)2 (GlcA)1 (S)2 <=> DWA-2. G12336 + H2O <=> DWA-2 + N-Acetylgalactosamine 4-sulfate (R07825, EC 3.2.1.35). Catalysed by hyaluronoglucosaminidase: HC341_03570.
- Molybdoenzyme molybdenum cofactor <=> Guanylyl molybdenum cofactor. Molybdoenzyme molybdenum cofactor + GTP <=> Guanylyl molybdenum cofactor + Diphosphate (R11581, EC 2.7.7.77). Catalysed by molybdenum cofactor guanylyltransferase: mobA (HC341_05675).
- Molybdoenzyme molybdenum cofactor <=> Cytidylyl molybdenum cofactor. Molybdoenzyme molybdenum cofactor + CTP <=> Cytidylyl molybdenum cofactor + Diphosphate (R11582, EC 2.7.7.76). Catalysed by molybdenum cofactor cytidylyltransferase: HC341_14060.
- Sarcosine <=> Betaine. 2 S-Adenosyl-L-methionine + Sarcosine <=> 2 S-Adenosyl-L-homocysteine + Betaine (R10061, EC 2.1.1.157). Catalysed by sarcosine/dimethylglycine N-methyltransferase: HC341_02605.
- Dopamine <=> 3,4-Dihydroxyphenylacetaldehyde. Dopamine + H2O + Oxygen <=> 3,4-Dihydroxyphenylacetaldehyde + Ammonia + Hydrogen peroxide (R04300, EC 1.4.3.21, 1.4.3.4). Catalysed by monoamine oxidase: HC341_04125, HC341_18465; primary-amine oxidase: HC341_01910.
- 3-Methoxytyramine <=> 3-Methoxy-4-hydroxyphenylacetaldehyde. 3-Methoxytyramine + H2O + Oxygen <=> 3-Methoxy-4-hydroxyphenylacetaldehyde + Hydrogen peroxide + Ammonia (R04890, EC 1.4.3.4). Catalysed by monoamine oxidase: HC341_04125, HC341_18465.
- 5-Oxoproline <=> L-Glutamate. ATP + 5-Oxoproline + 2 H2O <=> ADP + Orthophosphate + L-Glutamate (R00251, EC 3.5.2.9). Catalysed by 5-oxoprolinase (ATP-hydrolysing): HC341_15565.
- Propanoate <=> Propanoyl-CoA. ATP + Propanoate + CoA <=> AMP + Diphosphate + Propanoyl-CoA (R00925, EC 6.2.1.1, 6.2.1.17). Catalysed by acetyl-CoA synthetase: acs; propionyl-CoA synthetase: HC341_16595.
- Propanoate <=> Propanoyl phosphate. ATP + Propanoate <=> ADP + Propanoyl phosphate (R01353, EC 2.7.2.1). Catalysed by acetate kinase: HC341_17105.
- D-Tagatose 6-phosphate <=> D-Tagatose 1,6-bisphosphate. D-Tagatose 6-phosphate + ATP <=> D-Tagatose 1,6-bisphosphate + ADP (R03236, EC 2.7.1.11). Catalysed by 6-phosphofructokinase 1: HC341_17385; ATP-dependent phosphofructokinase / diphosphate-dependent phosphofructokinase: HC341_15465.
- D-Tagatose 6-phosphate <=> D-Tagatose 1,6-bisphosphate. CTP + D-Tagatose 6-phosphate <=> CDP + D-Tagatose 1,6-bisphosphate (R03237, EC 2.7.1.11). Catalysed by 6-phosphofructokinase 1: HC341_17385.
- D-Tagatose 6-phosphate <=> D-Tagatose 1,6-bisphosphate. UTP + D-Tagatose 6-phosphate <=> UDP + D-Tagatose 1,6-bisphosphate (R03238, EC 2.7.1.11). Catalysed by 6-phosphofructokinase 1: HC341_17385.
- D-Tagatose 6-phosphate <=> D-Tagatose 1,6-bisphosphate. ITP + D-Tagatose 6-phosphate <=> IDP + D-Tagatose 1,6-bisphosphate (R03239, EC 2.7.1.11). Catalysed by 6-phosphofructokinase 1: HC341_17385.
- myo-Inositol 4-phosphate <=> myo-Inositol. myo-Inositol 4-phosphate + H2O <=> myo-Inositol + Orthophosphate (R01186, EC 3.1.3.25). Catalysed by myo-inositol-1(or 4)-monophosphatase: suhB.
- N-Carbamoylputrescine <=> Putrescine. N-Carbamoylputrescine + H2O <=> Putrescine + CO2 + Ammonia (R01152, EC 3.5.1.53). Catalysed by N-carbamoylputrescine amidase: HC341_10070.
- N-Methylputrescine <=> 1-Methylpyrrolinium. N-Methylputrescine + Oxygen + H+ <=> 1-Methylpyrrolinium + Hydrogen peroxide + Ammonia (R04027, EC 1.4.3.21). Catalysed by primary-amine oxidase: HC341_01910.
- 5-Hydroxy-N-formylkynurenine <=> 5-Hydroxykynurenine. 5-Hydroxy-N-formylkynurenine + H2O <=> 5-Hydroxykynurenine + Formate (R04911, EC 3.5.1.9). Catalysed by arylformamidase: HC341_18215.
- L-Noradrenaline <=> 3,4-Dihydroxymandelaldehyde. L-Noradrenaline + H2O + Oxygen <=> 3,4-Dihydroxymandelaldehyde + Ammonia + Hydrogen peroxide (R02532, EC 1.4.3.4). Catalysed by monoamine oxidase: HC341_04125, HC341_18465.
- 3,4-Dihydroxymandelaldehyde <=> L-Adrenaline. L-Adrenaline + H2O + Oxygen <=> 3,4-Dihydroxymandelaldehyde + Methylamine + Hydrogen peroxide (R02919, EC 1.4.3.4). Catalysed by monoamine oxidase: HC341_04125, HC341_18465.
- L-Metanephrine <=> 3-Methoxy-4-hydroxyphenylglycolaldehyde. L-Metanephrine + H2O + Oxygen <=> 3-Methoxy-4-hydroxyphenylglycolaldehyde + Hydrogen peroxide + Methylamine (R04894, EC 1.4.3.4). Catalysed by monoamine oxidase: HC341_04125, HC341_18465.
- 3,4-Dihydroxymandelaldehyde <=> 3,4-Dihydroxyphenylethyleneglycol. 3,4-Dihydroxyphenylethyleneglycol + NAD+ <=> 3,4-Dihydroxymandelaldehyde + NADH + H+ (R04880, EC 1.1.1.1). Catalysed by S-(hydroxymethyl)glutathione dehydrogenase / alcohol dehydrogenase: HC341_18260.
- L-Normetanephrine <=> 3-Methoxy-4-hydroxyphenylglycolaldehyde. L-Normetanephrine + H2O + Oxygen <=> 3-Methoxy-4-hydroxyphenylglycolaldehyde + Ammonia + Hydrogen peroxide (R04893, EC 1.4.3.4). Catalysed by monoamine oxidase: HC341_04125, HC341_18465.
- Creatinine <=> Creatine. Creatinine + H2O <=> Creatine (R01884, EC 3.5.2.10). Catalysed by creatinine amidohydrolase: HC341_16910.
- Creatinine <=> N-Methylhydantoin. Creatinine + H2O <=> N-Methylhydantoin + Ammonia (R02922, EC 3.5.4.21). Catalysed by cytosine/creatinine deaminase: HC341_02755.
- L-Glutamate 5-semialdehyde <=> L-Glutamate. L-Glutamate 5-semialdehyde + NAD+ + H2O <=> L-Glutamate + NADH + H+ (R00245, EC 1.2.1.88). Catalysed by RHH-type transcriptional regulator, proline utilization regulon repressor / proline dehydrogenase / delta 1-pyrroline-5-carboxylate dehydrogenase: putA.

The pathway described above: Metabolic pathways - Aquisalimonas sp. 2447
KEGG pathway nax01100
